Pathway: Sulfur metabolism - Vreelandella neptunia MSP3
KEGG pathway half00920
Organism: Vreelandella neptunia MSP3 (Prokaryotes > Bacteria > other Gammaproteobacteria > Vreelandella)
Projected from a reference pathway through KEGG orthologs, so not all of it need apply to this organism.
Only part of this genome's gene assignments is listed here.
Class: Metabolism > Energy metabolism

Reactions:
  Sulfate <=> Adenylyl sulfate. ATP + Sulfate <=> Diphosphate + Adenylyl sulfate (R00529, EC 2.7.7.4). Catalysed by sulfate adenylyltransferase subunit 1: cysN (QEN58_06765); sulfate adenylyltransferase subunit 2: cysD (QEN58_06760).
  3-(Methylthio)propanoyl-CoA => 3-(Methylthio)acryloyl-CoA. 3-(Methylthio)propanoyl-CoA + Acceptor <=> 3-(Methylthio)acryloyl-CoA + Reduced acceptor (R11130, EC 1.3.99.41). Catalysed by 3-(methylsulfanyl)propanoyl-CoA dehydrogenase: QEN58_05135.
  L-Serine => O-Acetyl-L-serine. L-Serine + Acetyl-CoA <=> O-Acetyl-L-serine + CoA (R00586, EC 2.3.1.30). Catalysed by serine O-acetyltransferase: cysE (QEN58_02985).
  Thiosulfate => Tetrathionate. 2 Thiosulfate + Decylubiquinone <=> Tetrathionate + Decylubiquinol (R07177, EC 1.8.5.2). Catalysed by thiosulfate dehydrogenase (quinone) large subunit: QEN58_17300.
  3'-Phosphoadenylyl sulfate => Adenylyl sulfate. 3'-Phosphoadenylyl sulfate + H2O <=> Adenylyl sulfate + Orthophosphate (R00508, EC 3.1.3.7). Catalysed by 3'(2'), 5'-bisphosphate nucleotidase: cysQ (QEN58_16375).
  Thiosulfate => Sulfite. Thiosulfate + Cyanide ion <=> Sulfite + Thiocyanate (R01931, EC 2.8.1.1). Catalysed by thiosulfate/3-mercaptopyruvate sulfurtransferase: QEN58_04855.
  L-Homoserine => O-Succinyl-L-homoserine. Succinyl-CoA + L-Homoserine <=> CoA + O-Succinyl-L-homoserine (R01777, EC 2.3.1.46). Catalysed by homoserine O-acetyltransferase/O-succinyltransferase: QEN58_03230.

Other genes on the map:
  cysT (QEN58_12330): sulfate/thiosulfate transport system permease protein [K02046]
  cysW (QEN58_12335): sulfate/thiosulfate transport system permease protein [K02047]
  cysP (QEN58_12325): sulfate/thiosulfate transport system substrate-binding protein [K02048]
